One subsystem of L_lactis_NZ9000 (DriesClose/Validation-PaRMMoSaHN), a genome-scale metabolic model of an organism or community that the file does not name: 10 reactions and 5 genes.

- NAD + L-Malate => CO2 + Pyruvate + NADH in the cytosol. (S)-malate:NAD+ oxidoreductase (decarboxylating) (EC 1.1.1.38), encoded by KDHFCO_08495. KEGG R00214; MetaNetX MNXR101446.
- 2-Oxoglutarate + L-Alanine <=> Pyruvate + L-Glutamate in the cytosol. L-Alanine:2-oxoglutarate aminotransferase (EC 2.6.1.2), encoded by KDHFCO_00920. KEGG R00258; MetaNetX MNXR95698.
- 2-Oxoglutarate + L-Aspartate <=> L-Glutamate + Oxaloacetate in the cytosol. L-Aspartate:2-oxoglutarate aminotransferase (EC 2.6.1.1), encoded by KDHFCO_00365 or KDHFCO_00920 or KDHFCO_10455. KEGG R00355; MetaNetX MNXR96079.
- 2-Oxoglutarate + L-Phenylalanine <=> L-Glutamate + Phenylpyruvate in the cytosol. L-Phenylalanine:2-oxoglutarate aminotransferase (EC 2.6.1.1, 2.6.1.57, 2.6.1.27), encoded by KDHFCO_00365 or KDHFCO_00920 or KDHFCO_10455. MetaNetX MNXR102631.
- 2-Oxoglutarate + L-Tyrosine <=> L-Glutamate + p-hydroxyphenylpyruvate in the cytosol. L-Tyrosine:2-oxoglutarate aminotransferase (EC 2.6.1.1), encoded by KDHFCO_00365 or KDHFCO_00920 or KDHFCO_10455. KEGG R00734; MetaNetX MNXR105000.
- 2-Oxoglutarate + L-Cysteine <=> L-Glutamate + Mercaptopyruvate in the cytosol. L-Cysteine:2-oxoglutarate aminotransferase (EC 2.6.1.1), encoded by KDHFCO_00365 or KDHFCO_00920 or KDHFCO_10455. KEGG R00895, R00896; MetaNetX MNXR96990.
- 2-Oxoglutarate + L-Cysteate <=> L-Glutamate + 3-Sulfopyruvate in the cytosol. L-Cysteate:2-oxoglutarate aminotransferase (EC 2.6.1.1), encoded by KDHFCO_00365 or KDHFCO_00920 or KDHFCO_10455. KEGG R02433; MetaNetX MNXR95161.
- 2-Oxoglutarate + 3-Sulfinoalanine <=> L-Glutamate + 3-Sulfinopyruvate in the cytosol. 3-Sulfino-L-alanine:2-oxoglutarate aminotransferase (EC 2.6.1.1), encoded by KDHFCO_00365 or KDHFCO_00920 or KDHFCO_10455. KEGG R02619; MetaNetX MNXR107620.
- 2-Oxoglutarate + (2S,4R)-2-amino-4-hydroxypentanedioate <=> L-Glutamate + (2R)-2-hydroxy-4-oxopentanedioate in the cytosol. L-erythro-4-Hydroxyglutamate:2-oxoglutarate aminotransferase (EC 2.6.1.1), encoded by KDHFCO_00365 or KDHFCO_00920 or KDHFCO_10455.
- H+ + Oxaloacetate => CO2 + Pyruvate in the cytosol. oxaloacetate carboxy-lyase (pyruvate-forming) (EC 1.1.1.38), encoded by KDHFCO_03370. KEGG R00217; MetaNetX MNXR102097.

Subsystem: C4 photosynthetic carbon assimilation cycle, NAD-ME type